Organism: Saccharomyces cerevisiae
Category: Metabolite Pathway / Metabolic

Description
The biosynthesis of cardiolipin (CL) begins in the endoplasmic reticulum. Glycerone phosphate interacts with an NADPH resulting in the release of NADP and glycerol 3-phosphate. Glycerol 3-phosphate reacts with glycerol-3-phosphate O-acyltransferase resulting in the release of 1-acyl-sn-glycerol 3-phosphate (lysophosphatidic acid or LysoPA). The resulting compound reacts with an acyl-CoA via lysophosphatidate acyltransferase, resulting in the release of a phosphatidic acid (PA or 1,2-diacyl-sn-glycerol 3-phosphate). Phosphatidic acid is transported to the mitochondrial outer membrane. Once in, it gets transported into the mitochondrial inner membrane. The phosphatidic acid reacts with cytidine triphosphate through a phosphatidate cytidyltransferase resulting in the release of a CDP-diacylglycerol (CDP-DG). The resulting compound reacts with a glycerol 3-phosphate through a CDP-diacylglycerol-glycerol-3-phosphate 3-phosphatidyltransferase resulting in the release of cytidine monophosphate and phosphatidylglycerophosphate (PGP). PGP reacts with phosphatidylglycerophosphatase GEP4 resulting in the release of phosphatidylglycerol (PG). PG reacts with a CDP-DG through a cardiolipin synthase resulting in the release of CL and cytidine monophosphate. Cardiolipin remodelling begins with the removal of an acyl chain to form 1-monolysocardiolipin (1-MLCL) via the lipase Cld1p. This is followed by the enzyme Taz1p transferring an acyl chain from a phospholipid (e.g. phosphatidylcholine) to reform cardiolipin.

Reactions
1. Hydrogen Ion + Glycerone phosphate + NADPH => NADP + Glycerol 3-phosphate
2. (2E)-Hexadecenoyl-CoA + Glycerol 3-phosphate => Coenzyme A + 1-palmitoylglycerol 3-phosphate; catalysed by Glycerol-3-phosphate O-acyltransferase (GPT2, SCT1)
3. Palmityl-CoA + 1-palmitoylglycerol 3-phosphate => Coenzyme A + PA(15:1(11Z)/15:1(11Z)); catalysed by oleoyl-CoA: lysophosphatidate acyltransferase (LOA1, ALE1, TGL4, SLC1, TGL5)
4. Transport: PA(15:1(11Z)/15:1(11Z)) [Mitochondrial Outer Membrane] => PA(15:1(11Z)/15:1(11Z)) [Inner Membrane]; transporter: Ups1/Mdm35p heterodimer (UPS1, MDM35)
5. Transport: PA(15:1(11Z)/15:1(11Z)) [Endoplasmic Reticulum] => PA(15:1(11Z)/15:1(11Z)) [Mitochondrial Outer Membrane]; transporter: ERMES COMPLEX (MMM1, MDM12, MDM10, MDM34)
6. Cytidine triphosphate + PA(15:1(11Z)/15:1(11Z)) + Hydrogen Ion => CDP-DG(15:1(11Z)/15:1(11Z)) + Pyrophosphate; catalysed by Phosphatidate cytidylyltransferase (CDS1, TAM41); EC 2.7.7.41
7. CDP-DG(15:1(11Z)/15:1(11Z)) + Glycerol 3-phosphate => Cytidine monophosphate + Hydrogen Ion + PGP(15:1(11Z)/15:1(11Z)); catalysed by CDP-diacylglycerol--glycerol-3-phosphate 3-phosphatidyltransferase (PGS1); EC 2.7.8.5
8. Water + PGP(15:1(11Z)/15:1(11Z)) => PG(15:1(11Z)/15:1(11Z)) + Phosphate; catalysed by Phosphatidylglycerophosphatase GEP4, mitochondrial (GEP4); EC 3.1.3.27
9. PG(15:1(11Z)/15:1(11Z)) + CDP-DG(18:1(9Z)/20:1(13Z)) => Cytidine monophosphate + CL(15:1(11Z)/15:1(11Z)/18:1(9Z)/20:1(13Z)) + Hydrogen Ion; catalysed by Cardiolipin synthase (CMP-forming) (CRD1); EC 2.7.8.41
10. CL(15:1(11Z)/15:1(11Z)/18:1(9Z)/20:1(13Z)) => CL(15:1(11Z)/15:1(11Z)/18:1(9Z)/20:1(13Z)) (the change is not specified)
11. CL(15:1(11Z)/15:1(11Z)/18:1(9Z)/20:1(13Z)) => 1-MLCL(0:0/16:0/16:0/16:0); catalysed by lipase Cldp1 (CENPK1137D_3078)
12. 1-MLCL(0:0/16:0/16:0/16:0) => 2-MLCL(16:0/16:0/16:0/0:0)
13. 2-MLCL(16:0/16:0/16:0/0:0) => 2-MLCL(16:0/16:0/16:0/0:0) (the change is not specified)
14. 2-MLCL(16:0/16:0/16:0/0:0) => CL(15:1(11Z)/15:1(11Z)/18:1(9Z)/20:1(13Z)); catalysed by transacylase Taz1p (CENPK1137D_1833)

Proteins
Glycerol-3-phosphate O-acyltransferase 2 (GPT2, P36148); Glycerol-3-phosphate O-acyltransferase 1 (SCT1, P32784); acyl-CoA:lyso-phospholipid acyltransferase (ALE1, Q08548); Probable 1-acyl-sn-glycerol-3-phosphate acyltransferase (SLC1, P33333); Lipase 4 (TGL4, P36165); Lysophosphatidic acid:oleoyl-CoA acyltransferase 1 (LOA1, Q06508); Lipase 5 (TGL5, Q12043); CDP-diacylglycerol--glycerol-3-phosphate 3-phosphatidyltransferase (PGS1, P25578); Phosphatidate cytidylyltransferase, mitochondrial (TAM41, P53230); Phosphatidylglycerophosphatase GEP4, mitochondrial (GEP4, P38812); Protein UPS1, mitochondrial (UPS1, Q05776); Mitochondrial distribution and morphology protein 34 (MDM34, P53083); Phosphatidate cytidylyltransferase (CDS1, P38221); Mitochondrial distribution and morphology protein 35 (MDM35, O60200); Maintenance of mitochondrial morphology protein 1 (MMM1, P41800); Mitochondrial distribution and morphology protein 10 (MDM10, P18409); Mitochondrial distribution and morphology protein 12 (MDM12, Q92328); Cardiolipin synthase (CMP-forming) (CRD1, Q07560); lipase Cldp1 (CENPK1137D_3078, N1P9W4); transacylase Taz1p (CENPK1137D_1833, N1NWI7)

Metabolites
(2E)-Hexadecenoyl-CoA; 1-MLCL(0:0/16:0/16:0/16:0); 1-palmitoylglycerol 3-phosphate; 2-MLCL(16:0/16:0/16:0/0:0); CDP-DG(15:1(11Z)/15:1(11Z)); CDP-DG(18:1(9Z)/20:1(13Z)); CL(15:1(11Z)/15:1(11Z)/18:1(9Z)/20:1(13Z)); Coenzyme A; Cytidine monophosphate; Cytidine triphosphate; Glycerol 3-phosphate; Glycerone phosphate; Hydrogen Ion; NADP; NADPH; PA(15:1(11Z)/15:1(11Z)); PG(15:1(11Z)/15:1(11Z)); PGP(15:1(11Z)/15:1(11Z)); Palmityl-CoA; Phosphate; Pyrophosphate; Water

References
PMID 8196651, PMID 7961476, PMID 15210723, PMID 7476212, PMID 8789261, PMID 9169874, PMID 11544256, PMID 8196765, PMID 24374639, PMID 7608137, PMID 1332308, PMID 8972579, PMID 8203164

Pathway: Cardiolipin Biosynthesis CL(15:1(11Z)/15:1(11Z)/18:1(9Z)/20:1(13Z)) (SMP0011036, PW011894)